Gut microbiome atlas model msp_0671: Drug metabolism - other enzymes
Organism: Turicibacter sanguinis 1 (metagenomic species pangenome msp_0671)
11 reactions.
The model file names no subsystems; reactions are grouped by the subsystem or pathway that their identifiers have in BiGG, VMH, KEGG or MetaCyc, so a group may be only a fragment of its pathway.

1. 5'-deoxy-5-fluorocytidine aminohydrolase (rxn11749), EC 3.5.4.5
   NH3 + Doxifluridine -> H2O + H+ + 5'-Deoxy-5-fluorocytidine  (cytosol)

2. 5'-deoxy-5-fluorouridine:phosphate deoxy-alpha-D-ribosyltransferase (rxn11750), EC 2.4.2.4
   Phosphate + H+ + Doxifluridine <-> 5-FU + 5-Deoxyribose-1-phosphate  (cytosol)

3. 5-fluorodeoxyuridine:phosphate deoxy-alpha-D-ribosyltransferase (rxn11758), EC 2.4.2.4
   deoxyribose-1-phosphate + 5-FU <-> Phosphate + H+ + Floxuridine  (cytosol)

4. ATP:5-fluorodeoxyuridine 5'-phosphotransferase (rxn11761), EC 2.7.1.21
   ATP + Floxuridine -> ADP + 5-Fluorodeoxyuridine monophosphate  (cytosol)

5. 5-fluorouridine monophosphate:diphosphate (rxn11759), EC 2.4.2.10
   PRPP + 5-FU -> PPi + 5-Fluorouridine monophosphate  (cytosol)

6. ATP:5-fluorouridine 5'-phosphotransferase (rxn11760), EC 2.7.1.48
   ATP + 5-Fluorouridine <-> ADP + 5-Fluorouridine monophosphate  (cytosol)

7. 6-thioinosine 5'-monophosphate:diphosphate (rxn11765), EC 2.4.2.8
   PRPP + Mercaptopurine <-> PPi + 6-Thioinosine 5'-monophosphate  (cytosol)

8. 6-thioinosine 5'-monophosphate:NAD+ oxidoreductase (rxn11768), EC 1.1.1.205
   H2O + NAD + 6-Thioinosine 5'-monophosphate <-> NADH + H+ + 6-Thioxanthine 5'-monophosphate  (cytosol)

9. 6-methylthiopurine 5'-monophosphate ribonucleotide:diphosphate (rxn11766), EC 2.4.2.8
   PRPP + 6-Methylmercaptopurine -> PPi + 6-Methylthioinosine-5'-monophosphate  (cytosol)

10. 6-thioguanosine monophosphate:diphosphate (rxn11773), EC 2.4.2.8
   PRPP + Thioguanine <-> PPi + 6-Thioguanosine monophosphate  (cytosol)

11. 6-thioxanthine 5'-monophosphate:L-glutamine amido-ligase (rxn11772), EC 6.3.5.2
   PPi + AMP + L-Glutamate + H+ + 6-Thioguanosine monophosphate -> H2O + ATP + L-Glutamine + 6-Thioxanthine 5'-monophosphate  (cytosol)